Butanoate metabolism in Kingella denitrificans isolate GC77
Subsystem of AGORA2 Kingella denitrificans isolate GC77, a genome-scale metabolic model of Kingella denitrificans isolate GC77, version 2.01. It holds 4 reactions and 3 genes.
Reactions are grouped by the subsystem they have in other AGORA2 strains.

reaction | equation | compartment | EC | gene rule | PMID
acyl-CoA dehydrogenase (butanoyl-CoA) | crotonoyl-CoA(4-) + H+ + NADH ⇌ Butanoyl-CoA + NAD+ | cytoplasm | 1.3.8.1 | CJZ77_RS08825 | -
R R butanediol dehydrogenase | R R 2 3 Butanediol + NAD+ ⇌ (R)-Acetoin + H+ + NADH | cytoplasm | 1.1.1.4 | CJZ77_RS10325 | -
(S,S)-Butane-2,3-diol:NAD+ oxidoreductase | (S,S)-2,3-Butanediol + NAD+ ⇌ (S)-Acetoin + H+ + NADH | cytoplasm | 1.1.1.76 | CJZ77_RS10325 | -
succinate-semialdehyde dehydrogenase (NADP), reversible | H2O + NADP+ + Succinic semialdehyde ⇌ 2 H+ + NADPH + Succinate | cytoplasm | 1.2.1.16 | CJZ77_RS06115 | -

Genes: CJZ77_RS08825, CJZ77_RS10325, CJZ77_RS06115